Methane metabolism; rn01100 Metabolic pathways; rn01240 Biosynthesis of cofactors in an organism or community that the file does not name
Subsystem of Model Exported from COBRA Toolbox (Sami990/Methanogens), a genome-scale metabolic model of an organism or community that the file does not name. It holds 5 reactions.

reaction | equation | compartment | EC | gene rule | PMID
R10902: tyramine:L-glutamate gamma-ligase (ADP-forming) | ATP; Adenosine 5'-triphosphate + L-Glutamate; L-Glutamic acid; L-Glutaminic acid; Glutamate + Tyramine; 2-(p-Hydroxyphenyl)ethylamine ⇌ ADP; Adenosine 5'-diphosphate + Orthophosphate; Phosphate; Phosphoric acid; Orthophosphoric acid + gamma-Glutamyltyramine; gamma-L-Glutamyltyramine | cytoplasm | 6.3.4.24 | - | -
R11039: [5-(aminomethyl)furan-3-yl]methyl phosphate kinase | ATP; Adenosine 5'-triphosphate + [5-(Aminomethyl)furan-3-yl]methyl phosphate; 5-(Aminomethyl)-3-furanmethanol phosphate ⇌ ADP; Adenosine 5'-diphosphate + [5-(Aminomethyl)furan-3-yl]methyl diphosphate; 5-(Aminomethyl)-3-furanmethanol diphosphate | cytoplasm | 2.7.4.31 | - | -
R11040: (4-{4-[2-(gamma-L-glutamylamino)ethyl]phenoxymethyl}furan-2-yl)methanamine synthase | gamma-Glutamyltyramine; gamma-L-Glutamyltyramine + [5-(Aminomethyl)furan-3-yl]methyl diphosphate; 5-(Aminomethyl)-3-furanmethanol diphosphate ⇌ Diphosphate; Diphosphoric acid; Pyrophosphate; Pyrophosphoric acid; PPi + (4-{4-[2-(gamma-L-Glutamylamino)ethyl]phenoxymethyl}furan-2-yl)methanamine; 4-[N-(gamma-L-Glutamyl)-p-(beta-aminoethyl)phenoxymethyl]-2-(aminomethyl)furan; APMF-Glu | cytoplasm | 2.5.1.131 | - | -
R10935: Name not available. KEGG ID: R10935 | 2 H2O; Water + Orthophosphate; Phosphate; Phosphoric acid; Orthophosphoric acid + (5-Formylfuran-3-yl)methyl phosphate; 2-Furaldehyde phosphate; 4-HFC-P; 4-(Hydroxymethyl)-2-furancarboxaldehyde phosphate ⇌ 2 D-Glyceraldehyde 3-phosphate; (2R)-2-Hydroxy-3-(phosphonooxy)-propanal; Glyceraldehyde 3-phosphate | cytoplasm | 4.2.3.153 | - | -
R11038: L-alanine:(5-formylfuran-3-yl)methyl-phosphate aminotransferase | L-Alanine; L-2-Aminopropionic acid; L-alpha-Alanine + (5-Formylfuran-3-yl)methyl phosphate; 2-Furaldehyde phosphate; 4-HFC-P; 4-(Hydroxymethyl)-2-furancarboxaldehyde phosphate ⇌ Pyruvate; Pyruvic acid; 2-Oxopropanoate; 2-Oxopropanoic acid; Pyroracemic acid + [5-(Aminomethyl)furan-3-yl]methyl phosphate; 5-(Aminomethyl)-3-furanmethanol phosphate | cytoplasm | 2.6.1.108 | - | -